Novobiocin biosynthesis in Vibrio cholerae serotype O1 (strain ATCC 39541 / Ogawa 395 / O395)
Subsystem of Path2Models BMID000000141878, a genome-scale metabolic model of Vibrio cholerae serotype O1 (strain ATCC 39541 / Ogawa 395 / O395). It holds 2 reactions and 6 genes.
The model assigns no subsystems; reactions are grouped by the KEGG pathway of their KEGG reaction, so a group may be only a fragment of its pathway. Arrows are two-way because the pipeline did not curate directions.

1. L-tyrosine:2-oxoglutarate aminotransferase (MNXR32524_i), EC 2.6.1.1, 2.6.1.5, 2.6.1.57, 2.6.1.9
   2-oxoglutarate + L-tyrosine zwitterion <-> 3-(4-hydroxyphenyl)pyruvate + L-glutamate  (intracellular)
   Genes: VC0395_0447 or VC0395_A0704 or VC0395_A0911 or MetaCyc_GI4W_1001_MONOMER or MetaCyc_GI4W_3312_MONOMER
   KEGG R00734

2. Prephenate:NAD+ oxidoreductase(decarboxylating) (MNXR4402_i), EC 1.3.1.12, 1.3.1.43, 1.3.1.52
   prephenate + NAD(+) <-> NADH(2-) + CO(2) + 3-(4-hydroxyphenyl)pyruvate  (intracellular)
   Genes: VC0395_A0227
   KEGG R01728

Genes: VC0395_0447, VC0395_A0704, VC0395_A0911, MetaCyc_GI4W_1001_MONOMER, MetaCyc_GI4W_3312_MONOMER, VC0395_A0227